m_conversion-test (angyukai/c3toc4_models): Reactions with no subsystem (part 1 of 8)
Organism: an organism or community that the file does not name
2101 reactions.

reaction | equation | compartment | EC | gene rule | PMID
3_6_5_5_RXN_Dark_c: 3.6.5.5-RXN Dark c | GTP Dark c -> Pi Dark c + GDP Dark c | several | - | - | -
2_7_1_90_RXN_Dark_c: 2.7.1.90-RXN Dark c | FRUCTOSE-6P Dark c + PPI Dark c <-> FRUCTOSE-16-DIPHOSPHATE Dark c + Pi Dark c | several | - | - | -
F16ALDOLASE_RXN_Dark_c: F16ALDOLASE-RXN Dark c | FRUCTOSE-16-DIPHOSPHATE Dark c <-> DIHYDROXY-ACETONE-PHOSPHATE Dark c + GAP Dark c | several | - | - | -
DHAP_3PGA_Dark_pc | G3P Dark c + DIHYDROXY-ACETONE-PHOSPHATE Dark p <-> G3P Dark p + DIHYDROXY-ACETONE-PHOSPHATE Dark c | several | - | - | -
DHAP_Pi_Dark_pc | Pi Dark c + DIHYDROXY-ACETONE-PHOSPHATE Dark p <-> Pi Dark p + DIHYDROXY-ACETONE-PHOSPHATE Dark c | several | - | - | -
GLYC3PDEHYDROGBIOSYN_RXN_Dark_c: GLYC3PDEHYDROGBIOSYN-RXN Dark c | DIHYDROXY-ACETONE-PHOSPHATE Dark c + NADH Dark c -> NAD Dark c + GLYCEROL-3P Dark c | several | - | - | -
RXN0_5260_Dark_c: RXN0-5260 Dark c | UBIQUINONE Dark c + GLYCEROL-3P Dark c -> DIHYDROXY-ACETONE-PHOSPHATE Dark c + UBIQUINOL Dark c | several | - | - | -
TRIOSEPISOMERIZATION_RXN_Dark_c: TRIOSEPISOMERIZATION-RXN Dark c | GAP Dark c <-> DIHYDROXY-ACETONE-PHOSPHATE Dark c | several | - | - | -
ALCOHOL_DEHYDROG_RXN_Dark_c: ALCOHOL-DEHYDROG-RXN Dark c | NAD Dark c + ETOH Dark c <-> ACETALD Dark c + NADH Dark c | several | - | - | -
ACETALD_Dark_mc | ACETALD Dark m <-> ACETALD Dark c | several | - | - | -
RXN_8092_Dark_c: RXN-8092 Dark c | OXYGEN-MOLECULE Dark c + ACETALD Dark c -> ACET Dark c + HYDROGEN-PEROXIDE Dark c | several | - | - | -
ACET_Dark_mc | ACET Dark m <-> ACET Dark c | several | - | - | -
ACET_Dark_pc | ACET Dark p <-> ACET Dark c | several | - | - | -
ACET_Dark_xc | ACET Dark x <-> ACET Dark c | several | - | - | -
GLUTATHIONE_PEROXIDASE_RXN_Dark_c: GLUTATHIONE-PEROXIDASE-RXN Dark c | HYDROGEN-PEROXIDE Dark c + 2 GLUTATHIONE Dark c -> OXIDIZED-GLUTATHIONE Dark c | several | - | - | -
GLUTATHIONE_REDUCT_NADPH_RXN_Dark_c: GLUTATHIONE-REDUCT-NADPH-RXN Dark c | OXIDIZED-GLUTATHIONE Dark c + NADPH Dark c -> 2 GLUTATHIONE Dark c + NADP Dark c | several | - | - | -
1_8_5_1_RXN_Dark_c: 1.8.5.1-RXN Dark c | L-DEHYDRO-ASCORBATE Dark c + 2 GLUTATHIONE Dark c -> OXIDIZED-GLUTATHIONE Dark c + ASCORBATE Dark c | several | - | - | -
ASCORBATE_CPD_330_Dark_mc: ASCORBATE CPD-330 Dark mc | ASCORBATE Dark m + CPD-330 Dark c <-> CPD-330 Dark m + ASCORBATE Dark c | several | - | - | -
L_ASCORBATE_OXIDASE_RXN_Dark_c: L-ASCORBATE-OXIDASE-RXN Dark c | OXYGEN-MOLECULE Dark c + 2 ASCORBATE Dark c -> 2 L-DEHYDRO-ASCORBATE Dark c | several | - | - | -
L_ASCORBATE_PEROXIDASE_RXN_Dark_c: L-ASCORBATE-PEROXIDASE-RXN Dark c | HYDROGEN-PEROXIDE Dark c + ASCORBATE Dark c -> L-DEHYDRO-ASCORBATE Dark c | several | - | - | -
RXN_3521_Dark_c: RXN-3521 Dark c | HYDROGEN-PEROXIDE Dark c + 2 ASCORBATE Dark c -> 2 CPD-318 Dark c | several | - | - | -
RXN_3522_Dark_c: RXN-3522 Dark c | 2 CPD-318 Dark c + NADPH Dark c -> NADP Dark c + 2 ASCORBATE Dark c | several | - | - | -
RXN_3541_Dark_c: RXN-3541 Dark c | OXYGEN-MOLECULE Dark c + 4 ASCORBATE Dark c -> 4 CPD-318 Dark c | several | - | - | -
RXN_3523_Dark_c: RXN-3523 Dark c | 2 CPD-318 Dark c -> L-DEHYDRO-ASCORBATE Dark c + ASCORBATE Dark c | several | - | - | -
1_2_1_9_RXN_Dark_c: 1.2.1.9-RXN Dark c | GAP Dark c + NADP Dark c -> NADPH Dark c + G3P Dark c | several | - | - | -
3PGAREARR_RXN_Dark_c: 3PGAREARR-RXN Dark c | G3P Dark c <-> 2-PG Dark c | several | - | - | -
2PGADEHYDRAT_RXN_Dark_c: 2PGADEHYDRAT-RXN Dark c | 2-PG Dark c <-> PHOSPHO-ENOL-PYRUVATE Dark c | several | - | - | -
PEPCARBOX_RXN_Dark_c: PEPCARBOX-RXN Dark c | HCO3 Dark c + PHOSPHO-ENOL-PYRUVATE Dark c -> Pi Dark c + OXALACETIC ACID Dark c | several | - | - | -
2KG_OAA_Dark_mc | 2-KETOGLUTARATE Dark m + OXALACETIC ACID Dark c <-> 2-KETOGLUTARATE Dark c + OXALACETIC ACID Dark m | several | - | - | -
2_KETOGLUTARATE_Dark_xc: 2-KETOGLUTARATE Dark xc | 2-KETOGLUTARATE Dark x <-> 2-KETOGLUTARATE Dark c | several | - | - | -
2KG_ACONITATE_Dark_mc | CIS-ACONITATE Dark c + 2-KETOGLUTARATE Dark m <-> 2-KETOGLUTARATE Dark c + CIS-ACONITATE Dark m | several | - | - | -
2KG_CIT_Dark_mc | CIT Dark c + 2-KETOGLUTARATE Dark m <-> CIT Dark m + 2-KETOGLUTARATE Dark c | several | - | - | -
2KG_ISOCITRATE_Dark_mc | THREO-DS-ISO-CITRATE Dark c + 2-KETOGLUTARATE Dark m <-> 2-KETOGLUTARATE Dark c + THREO-DS-ISO-CITRATE Dark m | several | - | - | -
2KG_MAL_Dark_mc | MAL Dark c + 2-KETOGLUTARATE Dark m <-> 2-KETOGLUTARATE Dark c + MAL Dark m | several | - | - | -
2KG_MAL_Dark_pc | 2-KETOGLUTARATE Dark p + MAL Dark c <-> MAL Dark p + 2-KETOGLUTARATE Dark c | several | - | - | -
2KG_SUC_Dark_mc | SUC Dark c + 2-KETOGLUTARATE Dark m <-> 2-KETOGLUTARATE Dark c + SUC Dark m | several | - | - | -
ALANINE_AMINOTRANSFERASE_RXN_Dark_c: ALANINE-AMINOTRANSFERASE-RXN Dark c | 2-KETOGLUTARATE Dark c + L-ALPHA-ALANINE Dark c <-> PYRUVATE Dark c + GLT Dark c | several | - | - | -
ASPAMINOTRANS_RXN_Dark_c: ASPAMINOTRANS-RXN Dark c | 2-KETOGLUTARATE Dark c + L-ASPARTATE Dark c <-> OXALACETIC ACID Dark c + GLT Dark c | several | - | - | -
BRANCHED_CHAINAMINOTRANSFERVAL_RXN_Dark_c: BRANCHED-CHAINAMINOTRANSFERVAL-RXN Dark c | 2-KETOGLUTARATE Dark c + VAL Dark c <-> GLT Dark c + 2-KETO-ISOVALERATE Dark c | several | - | - | -
3_CH3_2_OXOBUTANOATE_OH_CH3_XFER_RXN_Dark_c: 3-CH3-2-OXOBUTANOATE-OH-CH3-XFER-RXN Dark c | 2-KETO-ISOVALERATE Dark c + METHYLENE-THF Dark c -> THF Dark c + 2-DEHYDROPANTOATE Dark c | several | - | - | -
2_DEHYDROPANTOATE_REDUCT_RXN_Dark_c: 2-DEHYDROPANTOATE-REDUCT-RXN Dark c | 2-DEHYDROPANTOATE Dark c + NADPH Dark c -> NADP Dark c + L-PANTOATE Dark c | several | - | - | -
PANTOATE_BETA_ALANINE_LIG_RXN_Dark_c: PANTOATE-BETA-ALANINE-LIG-RXN Dark c | L-PANTOATE Dark c + B-ALANINE Dark c + ATP Dark c -> PANTOTHENATE Dark c + PPI Dark c + AMP Dark c | several | - | - | -
PANTOTHENATE_KIN_RXN_Dark_c: PANTOTHENATE-KIN-RXN Dark c | PANTOTHENATE Dark c + ATP Dark c -> ADP Dark c + 4-P-PANTOTHENATE Dark c | several | - | - | -
P_PANTOCYSLIG_RXN_Dark_c: P-PANTOCYSLIG-RXN Dark c | CTP Dark c + CYS Dark c + 4-P-PANTOTHENATE Dark c -> R-4-PHOSPHOPANTOTHENOYL-L-CYSTEINE Dark c + PPI Dark c + CMP Dark c | several | - | - | -
CMPKI_RXN_Dark_c: CMPKI-RXN Dark c | CMP Dark c + ATP Dark c <-> ADP Dark c + CDP Dark c | several | - | - | -
CDPKIN_RXN_Dark_c: CDPKIN-RXN Dark c | ADP Dark c + CTP Dark c <-> ATP Dark c + CDP Dark c | several | - | - | -
CDPREDUCT_RXN_Dark_c: CDPREDUCT-RXN Dark c | CDP Dark c + Red-Thioredoxin Dark c -> DCDP Dark c + Ox-Thioredoxin Dark c | several | - | - | -
DCDPKIN_RXN_Dark_c: DCDPKIN-RXN Dark c | DCDP Dark c + ATP Dark c <-> ADP Dark c + DCTP Dark c | several | - | - | -
DCTP_DEAM_RXN_Dark_c: DCTP-DEAM-RXN Dark c | DCTP Dark c -> AMMONIA Dark c + DUTP Dark c | several | - | - | -
AMMONIA_Dark_vc | AMMONIA Dark c <-> AMMONIA Dark v | several | - | - | -
ASNSYNA_RXN_Dark_c: ASNSYNA-RXN Dark c | AMMONIA Dark c + L-ASPARTATE Dark c + ATP Dark c -> AMP Dark c + PPI Dark c + ASN Dark c | several | - | - | -
ASPARAGHYD_RXN_Dark_c: ASPARAGHYD-RXN Dark c | ASN Dark c -> AMMONIA Dark c + L-ASPARTATE Dark c | several | - | - | -
GLUTAMINESYN_RXN_Dark_c: GLUTAMINESYN-RXN Dark c | AMMONIA Dark c + GLT Dark c + ATP Dark c -> Pi Dark c + GLN Dark c + ADP Dark c | several | - | - | -
6_3_5_7_RXN_Dark_c: 6.3.5.7-RXN Dark c | GLN Dark c + L-glutamyl-tRNAGln Dark c + ATP Dark c -> Charged-GLN-tRNAs Dark c + Pi Dark c + GLT Dark c + ADP Dark c | several | - | - | -
GLN_GLU_Dark_mc | GLN Dark m + GLT Dark c <-> GLN Dark c + GLT Dark m | several | - | - | -
ASNSYNB_RXN_Dark_c: ASNSYNB-RXN Dark c | GLN Dark c + ATP Dark c + L-ASPARTATE Dark c -> AMP Dark c + PPI Dark c + GLT Dark c + ASN Dark c | several | - | - | -
ASPARAGINE__TRNA_LIGASE_RXN_Dark_c: ASPARAGINE--TRNA-LIGASE-RXN Dark c | ASN-tRNAs Dark c + ASN Dark c + ATP Dark c -> PPI Dark c + AMP Dark c + Charged-ASN-tRNAs Dark c | several | - | - | -
RXN_12460_Dark_c: RXN-12460 Dark c | Charged-ASN-tRNAs Dark c -> ASN Dark c + ASN-tRNAs Dark c | several | - | - | -
Asparagine_Dark_biomass | <-> 220 Sucrose Dark biomass Asparagine Dark biomass fixedratio + ASN Dark c + Phloem-loading-cost Dark c | several | - | - | -
Alanine_Dark_biomass | <-> L-ALPHA-ALANINE Dark c + Phloem-loading-cost Dark c + 220 Sucrose Dark biomass Alanine Dark biomass fixedratio | several | - | - | -
ALANINE__TRNA_LIGASE_RXN_Dark_c: ALANINE--TRNA-LIGASE-RXN Dark c | L-ALPHA-ALANINE Dark c + ALA-tRNAs Dark c + ATP Dark c -> PPI Dark c + AMP Dark c + Charged-ALA-tRNAs Dark c | several | - | - | -
2_7_7_44_RXN_Dark_c: 2.7.7.44-RXN Dark c | CPD-510 Dark c + UTP Dark c <-> UDP-GLUCURONATE Dark c + PPI Dark c | several | - | - | -
AMP_Dark_biomass | PPI Dark c -> RNA-processing-cost Dark c + ATP Dark c | several | - | - | - Closed in the default model.
CMP_Dark_biomass | PPI Dark c -> CTP Dark c + RNA-processing-cost Dark c | several | - | - | - Closed in the default model.
2_7_7_15_RXN_Dark_c: 2.7.7.15-RXN Dark c | PHOSPHORYL-CHOLINE Dark c + CTP Dark c -> PPI Dark c + CDP-CHOLINE Dark c | several | - | - | -
RXN_9614_Dark_c: RXN-9614 Dark c | CDP-CHOLINE Dark c -> CMP Dark c + PHOSPHORYL-CHOLINE Dark c | several | - | - | -
RXN_5647_Dark_c: RXN-5647 Dark c | PHOSPHORYL-CHOLINE Dark c -> CHOLINE Dark c + Pi Dark c | several | - | - | -
2_3_1_91_RXN_Dark_c: 2.3.1.91-RXN Dark c | 1-O-SINAPOYL-BETA-D-GLUCOSE Dark c + CHOLINE Dark c -> O-SINAPOYLCHOLINE Dark c + GLC Dark c | several | - | - | -
AMYLOMALT_RXN_Dark_c: AMYLOMALT-RXN Dark c | MALTOSE Dark c + MALTOTRIOSE Dark c <-> MALTOTETRAOSE Dark c + GLC Dark c | several | - | - | -
GLC_Dark_pc | GLC Dark p <-> GLC Dark c | several | - | - | -
GLC_H__rev_Dark_vc: GLC H+ rev Dark vc | GLC Dark c + Pumped-PROTON Dark v -> GLC Dark v | several | - | - | -
GLC_Dark_vc | GLC Dark v -> GLC Dark c | several | - | - | -
GLUCISOM_RXN_Dark_c: GLUCISOM-RXN Dark c | GLC Dark c <-> FRU Dark c | several | - | - | -
FRUCTOKINASE_RXN_Dark_c: FRUCTOKINASE-RXN Dark c | ATP Dark c + FRU Dark c -> ADP Dark c + FRUCTOSE-6P Dark c | several | - | - | -
6_PHOSPHOFRUCTO_2_KINASE_RXN_Dark_c: 6-PHOSPHOFRUCTO-2-KINASE-RXN Dark c | ATP Dark c + FRUCTOSE-6P Dark c -> ADP Dark c + CPD-535 Dark c | several | - | - | -
3_1_3_46_RXN_Dark_c: 3.1.3.46-RXN Dark c | CPD-535 Dark c -> Pi Dark c + FRUCTOSE-6P Dark c | several | - | - | -
6PFRUCTPHOS_RXN_Dark_c: 6PFRUCTPHOS-RXN Dark c | ATP Dark c + FRUCTOSE-6P Dark c -> ADP Dark c + FRUCTOSE-16-DIPHOSPHATE Dark c | several | - | - | -
F16BDEPHOS_RXN_Dark_c: F16BDEPHOS-RXN Dark c | FRUCTOSE-16-DIPHOSPHATE Dark c -> FRUCTOSE-6P Dark c + Pi Dark c | several | - | - | -
MANNPISOM_RXN_Dark_c: MANNPISOM-RXN Dark c | MANNOSE-6P Dark c <-> FRUCTOSE-6P Dark c | several | - | - | -
PGLUCISOM_RXN_Dark_c: PGLUCISOM-RXN Dark c | GLC-6-P Dark c <-> FRUCTOSE-6P Dark c | several | - | - | -
SUCROSE_PHOSPHATE_SYNTHASE_RXN_Dark_c: SUCROSE-PHOSPHATE-SYNTHASE-RXN Dark c | UDP-GLUCOSE Dark c + FRUCTOSE-6P Dark c -> SUCROSE-6P Dark c + UDP Dark c | several | - | - | -
3_2_1_26_RXN_Dark_c: 3.2.1.26-RXN Dark c | SUCROSE-6P Dark c -> FRU Dark c + GLC-6-P Dark c | several | - | - | -
FRU_H__rev_Dark_vc: FRU H+ rev Dark vc | FRU Dark c + Pumped-PROTON Dark v -> FRU Dark v | several | - | - | -
FRU_Dark_vc | FRU Dark v -> FRU Dark c | several | - | - | -
SUCROSE_SYNTHASE_RXN_Dark_c: SUCROSE-SYNTHASE-RXN Dark c | UDP-GLUCOSE Dark c + FRU Dark c <-> SUCROSE Dark c + UDP Dark c | several | - | - | -
2_4_1_82_RXN_Dark_c: 2.4.1.82-RXN Dark c | CPD-458 Dark c + SUCROSE Dark c -> CPD-1099 Dark c + MYO-INOSITOL Dark c | several | - | - | -
2_4_1_67_RXN_Dark_c: 2.4.1.67-RXN Dark c | CPD-1099 Dark c + CPD-458 Dark c -> MYO-INOSITOL Dark c + CPD-170 Dark c | several | - | - | -
RXN_11501_Dark_c: RXN-11501 Dark c | CPD-170 Dark c -> ALPHA-D-GALACTOSE Dark c + CPD-1099 Dark c | several | - | - | -
GALACTOKIN_RXN_Dark_c: GALACTOKIN-RXN Dark c | ALPHA-D-GALACTOSE Dark c + ATP Dark c -> ADP Dark c + GALACTOSE-1P Dark c | several | - | - | -
GALACTURIDYLYLTRANS_RXN_Dark_c: GALACTURIDYLYLTRANS-RXN Dark c | UDP-GLUCOSE Dark c + GALACTOSE-1P Dark c -> UDP-GALACTOSE Dark c + GLC-1-P Dark c | several | - | - | -
2_7_7_34_RXN_Dark_c: 2.7.7.34-RXN Dark c | GTP Dark c + GLC-1-P Dark c -> PPI Dark c + GDP-D-GLUCOSE Dark c | several | - | - | -
CELLULOSE_SYNTHASE_GDP_FORMING_RXN_Dark_c: CELLULOSE-SYNTHASE-GDP-FORMING-RXN Dark c | GDP-D-GLUCOSE Dark c -> CELLULOSE Dark c + GDP Dark c | several | - | - | -
RXN_10786_Dark_c: RXN-10786 Dark c | Pi Dark c + GDP-D-GLUCOSE Dark c -> GDP Dark c + GLC-1-P Dark c | several | - | - | -
GLUC1PURIDYLTRANS_RXN_Dark_c: GLUC1PURIDYLTRANS-RXN Dark c | GLC-1-P Dark c + UTP Dark c <-> UDP-GLUCOSE Dark c + PPI Dark c | several | - | - | -
FattyAcid_Dark_biomass | AMP Dark c + PPI Dark c -> PALMITATE Dark c + ATP Dark c | several | - | - | - Closed in the default model.
PALMITATE_Dark_pc | PALMITATE Dark p <-> PALMITATE Dark c | several | - | - | -
PALMITATE_rev_Dark_xc | 2 ATP Dark c + PALMITATE Dark c -> PALMITATE Dark x + 2 ADP Dark c + 2 Pi Dark c | several | - | - | -
Beta_Oxidation_Dark_x | 8 CO-A Dark x + 7 NAD Dark x + ATP Dark x + PALMITATE Dark x + 7 OXYGEN-MOLECULE Dark x -> 7 HYDROGEN-PEROXIDE Dark x + AMP Dark x + 7 NADH Dark x + 8 ACETYL-COA Dark x + PPI Dark x | several | - | - | -
CITSYN_RXN_Dark_x: CITSYN-RXN Dark x | ACETYL-COA Dark x + OXALACETIC ACID Dark x -> CO-A Dark x + CIT Dark x | several | - | - | -
CIT_Dark_xc | CIT Dark x <-> CIT Dark c | several | - | - | -
ACONITATEDEHYDR_RXN_Dark_c: ACONITATEDEHYDR-RXN Dark c | CIT Dark c <-> CIS-ACONITATE Dark c | several | - | - | -
ACONITATEHYDR_RXN_Dark_c: ACONITATEHYDR-RXN Dark c | CIS-ACONITATE Dark c <-> THREO-DS-ISO-CITRATE Dark c | several | - | - | -
CIT_ISOCITRATE_Dark_mc | CIT Dark m + THREO-DS-ISO-CITRATE Dark c <-> THREO-DS-ISO-CITRATE Dark m + CIT Dark c | several | - | - | -
ATP_CITRATE_PRO_S__LYASE_RXN_Dark_c: ATP-CITRATE-PRO-S--LYASE-RXN Dark c | CIT Dark c + ATP Dark c + CO-A Dark c -> Pi Dark c + ACETYL-COA Dark c + ADP Dark c + OXALACETIC ACID Dark c | several | - | - | -
ACETYL_COA_ACETYLTRANSFER_RXN_Dark_c: ACETYL-COA-ACETYLTRANSFER-RXN Dark c | 2 ACETYL-COA Dark c <-> ACETOACETYL-COA Dark c + CO-A Dark c | several | - | - | -
HYDROXYMETHYLGLUTARYL_COA_SYNTHASE_RXN_Dark_c: HYDROXYMETHYLGLUTARYL-COA-SYNTHASE-RXN Dark c | ACETOACETYL-COA Dark c + ACETYL-COA Dark c -> 3-HYDROXY-3-METHYL-GLUTARYL-COA Dark c + CO-A Dark c | several | - | - | -
1_1_1_34_RXN_Dark_c: 1.1.1.34-RXN Dark c | 3-HYDROXY-3-METHYL-GLUTARYL-COA Dark c + 2 NADPH Dark c -> MEVALONATE Dark c + 2 NADP Dark c + CO-A Dark c | several | - | - | -
4_COUMARATE__COA_LIGASE_RXN_Dark_c: 4-COUMARATE--COA-LIGASE-RXN Dark c | CO-A Dark c + COUMARATE Dark c + ATP Dark c -> PPI Dark c + AMP Dark c + P-COUMAROYL-COA Dark c | several | - | - | -
GMP_Dark_biomass | PPI Dark c -> RNA-processing-cost Dark c + GTP Dark c | several | - | - | - Closed in the default model.
H__PPi__rev_Dark_vc: H+(PPi) rev Dark vc | PPI Dark c -> 2 Pi Dark c + Pumped-PROTON Dark v | several | - | - | -
3PGA_Pi_Dark_pc | Pi Dark c + G3P Dark p <-> Pi Dark p + G3P Dark c | several | - | - | -
GAP_3PGA_Dark_pc | G3P Dark c + GAP Dark p <-> G3P Dark p + GAP Dark c | several | - | - | -
3PGAREARR_RXN_Dark_p: 3PGAREARR-RXN Dark p | G3P Dark p <-> 2-PG Dark p | several | - | - | -
2PGADEHYDRAT_RXN_Dark_p: 2PGADEHYDRAT-RXN Dark p | 2-PG Dark p <-> PHOSPHO-ENOL-PYRUVATE Dark p | several | - | - | -
2_5_1_19_RXN_Dark_p: 2.5.1.19-RXN Dark p | SHIKIMATE-5P Dark p + PHOSPHO-ENOL-PYRUVATE Dark p -> 3-ENOLPYRUVYL-SHIKIMATE-5P Dark p + Pi Dark p | several | - | - | -
CHORISMATE_SYNTHASE_RXN_Dark_p: CHORISMATE-SYNTHASE-RXN Dark p | 3-ENOLPYRUVYL-SHIKIMATE-5P Dark p -> CHORISMATE Dark p + Pi Dark p | several | - | - | -
ANTHRANSYN_RXN_Dark_p: ANTHRANSYN-RXN Dark p | GLN Dark p + CHORISMATE Dark p -> PYRUVATE Dark p + ANTHRANILATE Dark p + GLT Dark p | several | - | - | -
PRTRANS_RXN_Dark_p: PRTRANS-RXN Dark p | PRPP Dark p + ANTHRANILATE Dark p -> PPI Dark p + N-5-PHOSPHORIBOSYL-ANTHRANILATE Dark p | several | - | - | -
PRAISOM_RXN_Dark_p: PRAISOM-RXN Dark p | N-5-PHOSPHORIBOSYL-ANTHRANILATE Dark p -> CARBOXYPHENYLAMINO-DEOXYRIBULOSE-P Dark p | several | - | - | -
IGPSYN_RXN_Dark_p: IGPSYN-RXN Dark p | CARBOXYPHENYLAMINO-DEOXYRIBULOSE-P Dark p -> CARBON-DIOXIDE Dark p + INDOLE-3-GLYCEROL-P Dark p | several | - | - | -
6_3_4_16_RXN_Dark_p: 6.3.4.16-RXN Dark p | 2 ATP Dark p + AMMONIA Dark p + CARBON-DIOXIDE Dark p -> 2 ADP Dark p + Pi Dark p + CARBAMOYL-P Dark p | several | - | - | -
ASPCARBTRANS_RXN_Dark_p: ASPCARBTRANS-RXN Dark p | L-ASPARTATE Dark p + CARBAMOYL-P Dark p -> Pi Dark p + CARBAMYUL-L-ASPARTATE Dark p | several | - | - | -
DIHYDROOROT_RXN_Dark_p: DIHYDROOROT-RXN Dark p | CARBAMYUL-L-ASPARTATE Dark p -> DI-H-OROTATE Dark p | several | - | - | -
DI_H_OROTATE_Dark_pc: DI-H-OROTATE Dark pc | DI-H-OROTATE Dark p <-> DI-H-OROTATE Dark c | several | - | - | -
DIHYDROOROTOX_RXN_Dark_c: DIHYDROOROTOX-RXN Dark c | OXYGEN-MOLECULE Dark c + DI-H-OROTATE Dark c -> HYDROGEN-PEROXIDE Dark c + OROTATE Dark c | several | - | - | -
NADPH_PEROXIDASE_RXN_Dark_c: NADPH-PEROXIDASE-RXN Dark c | HYDROGEN-PEROXIDE Dark c + NADPH Dark c -> NADP Dark c | several | - | - | -
6PGLUCONDEHYDROG_RXN_Dark_c: 6PGLUCONDEHYDROG-RXN Dark c | CPD-2961 Dark c + NADP Dark c -> RIBULOSE-5P Dark c + CARBON-DIOXIDE Dark c + NADPH Dark c | several | - | - | -
CO2_Dark_mc | CARBON-DIOXIDE Dark m <-> CARBON-DIOXIDE Dark c | several | - | - | -
CO2_Dark_pc | CARBON-DIOXIDE Dark p <-> CARBON-DIOXIDE Dark c | several | - | - | -
CO2_Dark_xc | CARBON-DIOXIDE Dark x <-> CARBON-DIOXIDE Dark c | several | - | - | -
ISOCITDEH_RXN_Dark_c: ISOCITDEH-RXN Dark c | THREO-DS-ISO-CITRATE Dark c + NADP Dark c <-> 2-KETOGLUTARATE Dark c + CARBON-DIOXIDE Dark c + NADPH Dark c | several | - | - | -
RXN_974_Dark_c: RXN-974 Dark c | SER Dark c + 2-KETOGLUTARATE Dark c -> OH-PYR Dark c + GLT Dark c | several | - | - | -
GLN_GLU_Dark_pc | GLN Dark p + GLT Dark c <-> GLN Dark c + GLT Dark p | several | - | - | -
CTPSYN_RXN_Dark_c: CTPSYN-RXN Dark c | GLN Dark c + UTP Dark c + ATP Dark c -> Pi Dark c + CTP Dark c + GLT Dark c + ADP Dark c | several | - | - | -
RXN_11625_Dark_c: RXN-11625 Dark c | 2-TRANS6-TRANS-FARNESOL Dark c + CTP Dark c -> CPD-12587 Dark c + CDP Dark c | several | - | - | -
RXN_12198_Dark_c: RXN-12198 Dark c | CDP Dark c -> CMP Dark c + Pi Dark c | several | - | - | -
ATP_ADP_Pi_Dark_pc | Pi Dark c + ATP Dark p + ADP Dark c <-> ADP Dark p + Pi Dark p + ATP Dark c | several | - | - | -
G6P_Pi_Dark_pc | Pi Dark c + GLC-6-P Dark p <-> GLC-6-P Dark c + Pi Dark p | several | - | - | -
GLU6PDEHYDROG_RXN_Dark_c: GLU6PDEHYDROG-RXN Dark c | NADP Dark c + GLC-6-P Dark c -> NADPH Dark c + D-6-P-GLUCONO-DELTA-LACTONE Dark c | several | - | - | -
6PGLUCONOLACT_RXN_Dark_c: 6PGLUCONOLACT-RXN Dark c | D-6-P-GLUCONO-DELTA-LACTONE Dark c -> CPD-2961 Dark c | several | - | - | -
1_14_13_36_RXN_Dark_c: 1.14.13.36-RXN Dark c | 4-COUMAROYLQUINATE Dark c + OXYGEN-MOLECULE Dark c + NADPH Dark c -> NADP Dark c + CAFFEOYLQUINATE Dark c | several | - | - | -
RXN_2622_Dark_c: RXN-2622 Dark c | CO-A Dark c + CAFFEOYLQUINATE Dark c -> CAFFEOYL-COA Dark c + QUINATE Dark c | several | - | - | -
CAFFEOYL_COA_O_METHYLTRANSFERASE_RXN_Dark_c: CAFFEOYL-COA-O-METHYLTRANSFERASE-RXN Dark c | CAFFEOYL-COA Dark c + S-ADENOSYLMETHIONINE Dark c -> ADENOSYL-HOMO-CYS Dark c + FERULOYL-COA Dark c | several | - | - | -
ADENOSYLHOMOCYSTEINASE_RXN_Dark_c: ADENOSYLHOMOCYSTEINASE-RXN Dark c | ADENOSYL-HOMO-CYS Dark c -> ADENOSINE Dark c + HOMO-CYS Dark c | several | - | - | -
ADENODEAMIN_RXN_Dark_c: ADENODEAMIN-RXN Dark c | ADENOSINE Dark c -> INOSINE Dark c + AMMONIA Dark c | several | - | - | -
GMP_SYN_NH3_RXN_Dark_c: GMP-SYN-NH3-RXN Dark c | XANTHOSINE-5-PHOSPHATE Dark c + AMMONIA Dark c + ATP Dark c -> AMP Dark c + PPI Dark c + GMP Dark c | several | - | - | -
GUANYL_KIN_RXN_Dark_c: GUANYL-KIN-RXN Dark c | ATP Dark c + GMP Dark c -> ADP Dark c + GDP Dark c | several | - | - | -
RXN_7609_Dark_c: RXN-7609 Dark c | GMP Dark c -> Pi Dark c + GUANOSINE Dark c | several | - | - | -
GUANOSINE_DEAMINASE_RXN_Dark_c: GUANOSINE-DEAMINASE-RXN Dark c | GUANOSINE Dark c -> AMMONIA Dark c + XANTHOSINE Dark c | several | - | - | -
NAD_SYNTH_NH3_RXN_Dark_c: NAD-SYNTH-NH3-RXN Dark c | AMMONIA Dark c + DEAMIDO-NAD Dark c + ATP Dark c -> PPI Dark c + NAD Dark c + AMP Dark c | several | - | - | -
AMINOBUTDEHYDROG_RXN_Dark_c: AMINOBUTDEHYDROG-RXN Dark c | 4-AMINO-BUTYRALDEHYDE Dark c + NAD Dark c -> 4-AMINO-BUTYRATE Dark c + NADH Dark c | several | - | - | -
4_AMINO_BUTYRATE_Dark_mc: 4-AMINO-BUTYRATE Dark mc | 4-AMINO-BUTYRATE Dark m <-> 4-AMINO-BUTYRATE Dark c | several | - | - | -
1_5_1_20_RXN_Dark_c: 1.5.1.20-RXN Dark c | METHYLENE-THF Dark c + NADH Dark c -> 5-METHYL-THF Dark c + NAD Dark c | several | - | - | -
5_METHYL_THF_Dark_pc: 5-METHYL-THF Dark pc | 5-METHYL-THF Dark p <-> 5-METHYL-THF Dark c | several | - | - | -
HOMOCYSMETB12_RXN_Dark_c: HOMOCYSMETB12-RXN Dark c | 5-METHYL-THF Dark c + HOMO-CYS Dark c -> THF Dark c + MET Dark c | several | - | - | -
METHIONINE__TRNA_LIGASE_RXN_Dark_c: METHIONINE--TRNA-LIGASE-RXN Dark c | MET Dark c + MET-tRNAs Dark c + ATP Dark c -> Charged-MET-tRNAs Dark c + AMP Dark c + PPI Dark c | several | - | - | -
HYPOXANPRIBOSYLTRAN_RXN_Dark_c: HYPOXANPRIBOSYLTRAN-RXN Dark c | IMP Dark c + PPI Dark c -> HYPOXANTHINE Dark c + PRPP Dark c | several | - | - | -
RXN_7682_Dark_c: RXN-7682 Dark c | HYPOXANTHINE Dark c + NAD Dark c -> NADH Dark c + XANTHINE Dark c | several | - | - | -
DLACTDEHYDROGNAD_RXN_Dark_c: DLACTDEHYDROGNAD-RXN Dark c | PYRUVATE Dark c + NADH Dark c -> NAD Dark c + D-LACTATE Dark c | several | - | - | -
DLACTDEHYDROGFAD_RXN_Dark_c: DLACTDEHYDROGFAD-RXN Dark c | UBIQUINONE Dark c + D-LACTATE Dark c -> PYRUVATE Dark c + UBIQUINOL Dark c | several | - | - | -
PYRUVATEORTHOPHOSPHATE_DIKINASE_RXN_Dark_c: PYRUVATEORTHOPHOSPHATE-DIKINASE-RXN Dark c | PYRUVATE Dark c + Pi Dark c + ATP Dark c -> PHOSPHO-ENOL-PYRUVATE Dark c + PPI Dark c + AMP Dark c | several | - | - | -
PEPDEPHOS_RXN_Dark_c: PEPDEPHOS-RXN Dark c | PHOSPHO-ENOL-PYRUVATE Dark c + ADP Dark c -> ATP Dark c + PYRUVATE Dark c | several | - | - | -
PYRUVATE_Dark_pc | PYRUVATE Dark p <-> PYRUVATE Dark c | several | - | - | -
PYRUVATE_H__Dark_mc: PYRUVATE H+ Dark mc | PYRUVATE Dark m <-> PYRUVATE Dark c + Pumped-PROTON Dark m | several | - | - | -
RXN_10139_Dark_c: RXN-10139 Dark c | PYRUVATE Dark c + TRP Dark c -> L-ALPHA-ALANINE Dark c + INDOLE PYRUVATE Dark c | several | - | - | -
4_1_1_74_RXN_Dark_c: 4.1.1.74-RXN Dark c | INDOLE PYRUVATE Dark c -> INDOLE ACETALDEHYDE Dark c + CARBON-DIOXIDE Dark c | several | - | - | -
RXN0_5224_Dark_c: RXN0-5224 Dark c | CARBON-DIOXIDE Dark c <-> HCO3 Dark c | several | - | - | -
INDOLE_3_ACETALDEHYDE_OXIDASE_RXN_Dark_c: INDOLE-3-ACETALDEHYDE-OXIDASE-RXN Dark c | OXYGEN-MOLECULE Dark c + INDOLE ACETALDEHYDE Dark c -> INDOLE ACETATE AUXIN Dark c + HYDROGEN-PEROXIDE Dark c | several | - | - | -
RXN0_267_Dark_c: RXN0-267 Dark c | HYDROGEN-PEROXIDE Dark c + Red-Thioredoxin Dark c -> Ox-Thioredoxin Dark c | several | - | - | -
THIOREDOXIN_REDUCT_NADPH_RXN_Dark_c: THIOREDOXIN-REDUCT-NADPH-RXN Dark c | Ox-Thioredoxin Dark c + NADPH Dark c -> NADP Dark c + Red-Thioredoxin Dark c | several | - | - | -
MALIC_NADP_RXN_Dark_c: MALIC-NADP-RXN Dark c | MAL Dark c + NADP Dark c -> PYRUVATE Dark c + CARBON-DIOXIDE Dark c + NADPH Dark c | several | - | - | -
1_3_1_2_RXN_Dark_c: 1.3.1.2-RXN Dark c | URACIL Dark c + NADPH Dark c -> NADP Dark c + DI-H-URACIL Dark c | several | - | - | -
DIHYDROPYRIMIDINASE_RXN_Dark_c: DIHYDROPYRIMIDINASE-RXN Dark c | DI-H-URACIL Dark c -> 3-UREIDO-PROPIONATE Dark c | several | - | - | -
BETA_UREIDOPROPIONASE_RXN_Dark_c: BETA-UREIDOPROPIONASE-RXN Dark c | 3-UREIDO-PROPIONATE Dark c -> AMMONIA Dark c + B-ALANINE Dark c + CARBON-DIOXIDE Dark c | several | - | - | -
NH3_Dark_mc | AMMONIA Dark m <-> AMMONIA Dark c | several | - | - | -
NH3_Dark_pc | AMMONIA Dark p <-> AMMONIA Dark c | several | - | - | -
METHYLENETHFDEHYDROG_NADP_RXN_Dark_c: METHYLENETHFDEHYDROG-NADP-RXN Dark c | NADP Dark c + METHYLENE-THF Dark c -> 5-10-METHENYL-THF Dark c + NADPH Dark c | several | - | - | -
METHENYLTHFCYCLOHYDRO_RXN_Dark_c: METHENYLTHFCYCLOHYDRO-RXN Dark c | 5-10-METHENYL-THF Dark c -> 10-FORMYL-THF Dark c | several | - | - | -
10_FORMYL_THF_Dark_pc: 10-FORMYL-THF Dark pc | 10-FORMYL-THF Dark p <-> 10-FORMYL-THF Dark c | several | - | - | -
RXN_6321_Dark_c: RXN-6321 Dark c | 5-10-METHENYL-THF Dark c -> 5-FORMYL-THF Dark c | several | - | - | -
5_FORMYL_THF_CYCLO_LIGASE_RXN_Dark_c: 5-FORMYL-THF-CYCLO-LIGASE-RXN Dark c | 5-FORMYL-THF Dark c + ATP Dark c -> ADP Dark c + 5-10-METHENYL-THF Dark c + Pi Dark c | several | - | - | -
GAPOXNPHOSPHN_RXN_Dark_c: GAPOXNPHOSPHN-RXN Dark c | GAP Dark c + NAD Dark c + Pi Dark c <-> NADH Dark c + DPG Dark c | several | - | - | -
PHOSGLYPHOS_RXN_Dark_c: PHOSGLYPHOS-RXN Dark c | ATP Dark c + G3P Dark c <-> ADP Dark c + DPG Dark c | several | - | - | -
FERRIC_CHELATE_REDUCTASE_RXN_Dark_c: FERRIC-CHELATE-REDUCTASE-RXN Dark c | 2 FE+3 Dark c + NADH Dark c -> NAD Dark c + 2 FE+2 Dark c | several | - | - | -
RXN_12541_Dark_c: RXN-12541 Dark c | 2 OXYGEN-MOLECULE Dark c + 2 FE+2 Dark c -> 2 SUPER-OXIDE Dark c + 2 FE+3 Dark c | several | - | - | -
SUPEROX_DISMUT_RXN_Dark_c: SUPEROX-DISMUT-RXN Dark c | 2 SUPER-OXIDE Dark c -> HYDROGEN-PEROXIDE Dark c + OXYGEN-MOLECULE Dark c | several | - | - | -
RXN66_1_Dark_c: RXN66-1 Dark c | HYDROGEN-PEROXIDE Dark c + ETOH Dark c -> ACETALD Dark c | several | - | - | -
RXN66_3_Dark_c: RXN66-3 Dark c | ACETALD Dark c + NAD Dark c -> NADH Dark c + ACET Dark c | several | - | - | -
HYDROXYMETHYLGLUTARYL_COA_REDUCTASE_RXN_Dark_c: HYDROXYMETHYLGLUTARYL-COA-REDUCTASE-RXN Dark c | 2 NADH Dark c + 3-HYDROXY-3-METHYL-GLUTARYL-COA Dark c -> MEVALONATE Dark c + CO-A Dark c + 2 NAD Dark c | several | - | - | -
6_2_1_34_RXN_Dark_c: 6.2.1.34-RXN Dark c | CO-A Dark c + FERULIC-ACID Dark c + ATP Dark c -> AMP Dark c + PPI Dark c + FERULOYL-COA Dark c | several | - | - | -
RXN_1106_Dark_c: RXN-1106 Dark c | FERULOYL-COA Dark c + NADPH Dark c -> CO-A Dark c + NADP Dark c + CONIFERYL-ALDEHYDE Dark c | several | - | - | -
RXN_1142_Dark_c: RXN-1142 Dark c | OXYGEN-MOLECULE Dark c + CONIFERYL-ALDEHYDE Dark c + NADPH Dark c -> NADP Dark c + 5-HYDROXY-CONIFERALDEHYDE Dark c | several | - | - | -
RXN_1143_Dark_c: RXN-1143 Dark c | S-ADENOSYLMETHIONINE Dark c + 5-HYDROXY-CONIFERALDEHYDE Dark c -> SINAPALDEHYDE Dark c + ADENOSYL-HOMO-CYS Dark c | several | - | - | -
SAM_SHAC_Dark_pc | S-ADENOSYLMETHIONINE Dark p + ADENOSYL-HOMO-CYS Dark c <-> S-ADENOSYLMETHIONINE Dark c + ADENOSYL-HOMO-CYS Dark p | several | - | - | -
HOMOCYSTEINE_S_METHYLTRANSFERASE_RXN_Dark_c: HOMOCYSTEINE-S-METHYLTRANSFERASE-RXN Dark c | HOMO-CYS Dark c + S-ADENOSYLMETHIONINE Dark c -> MET Dark c + ADENOSYL-HOMO-CYS Dark c | several | - | - | -
METHIONINE_S_METHYLTRANSFERASE_RXN_Dark_c: METHIONINE-S-METHYLTRANSFERASE-RXN Dark c | MET Dark c + S-ADENOSYLMETHIONINE Dark c -> CPD-397 Dark c + ADENOSYL-HOMO-CYS Dark c | several | - | - | -
MMUM_RXN_Dark_c: MMUM-RXN Dark c | HOMO-CYS Dark c + CPD-397 Dark c -> 2 MET Dark c | several | - | - | -
MET_Dark_pc | MET Dark p <-> MET Dark c | several | - | - | -
Methionine_Dark_biomass | <-> MET Dark c + Phloem-loading-cost Dark c + 220 Sucrose Dark biomass Methionine Dark biomass fixedratio | several | - | - | -
S_ADENMETSYN_RXN_Dark_c: S-ADENMETSYN-RXN Dark c | MET Dark c + ATP Dark c -> Pi Dark c + PPI Dark c + S-ADENOSYLMETHIONINE Dark c | several | - | - | -
INORGPYROPHOSPHAT_RXN_Dark_c: INORGPYROPHOSPHAT-RXN Dark c | PPI Dark c -> 2 Pi Dark c | several | - | - | -
GAP_Pi_Dark_pc | Pi Dark c + GAP Dark p <-> Pi Dark p + GAP Dark c | several | - | - | -
GAPOXNPHOSPHN_RXN_Dark_p: GAPOXNPHOSPHN-RXN Dark p | NAD Dark p + Pi Dark p + GAP Dark p <-> NADH Dark p + DPG Dark p | several | - | - | -
1_2_1_13_RXN_Dark_p: 1.2.1.13-RXN Dark p | DPG Dark p + NADPH Dark p -> NADP Dark p + GAP Dark p + Pi Dark p | several | - | - | -
1TRANSKETO_RXN_Dark_p: 1TRANSKETO-RXN Dark p | D-SEDOHEPTULOSE-7-P Dark p + GAP Dark p <-> XYLULOSE-5-PHOSPHATE Dark p + RIBOSE-5P Dark p | several | - | - | -
PRPPSYN_RXN_Dark_p: PRPPSYN-RXN Dark p | RIBOSE-5P Dark p + ATP Dark p -> AMP Dark p + PRPP Dark p | several | - | - | -
ATPPHOSPHORIBOSYLTRANS_RXN_Dark_p: ATPPHOSPHORIBOSYLTRANS-RXN Dark p | PRPP Dark p + ATP Dark p -> PHOSPHORIBOSYL-ATP Dark p + PPI Dark p | several | - | - | -
HISTPRATPHYD_RXN_Dark_p: HISTPRATPHYD-RXN Dark p | PHOSPHORIBOSYL-ATP Dark p -> PPI Dark p + PHOSPHORIBOSYL-AMP Dark p | several | - | - | -
HISTCYCLOHYD_RXN_Dark_p: HISTCYCLOHYD-RXN Dark p | PHOSPHORIBOSYL-AMP Dark p -> PHOSPHORIBOSYL-FORMIMINO-AICAR-P Dark p | several | - | - | -
PRIBFAICARPISOM_RXN_Dark_p: PRIBFAICARPISOM-RXN Dark p | PHOSPHORIBOSYL-FORMIMINO-AICAR-P Dark p -> PHOSPHORIBULOSYL-FORMIMINO-AICAR-P Dark p | several | - | - | -
GLUTAMIDOTRANS_RXN_Dark_p: GLUTAMIDOTRANS-RXN Dark p | PHOSPHORIBULOSYL-FORMIMINO-AICAR-P Dark p + GLN Dark p -> AICAR Dark p + GLT Dark p + D-ERYTHRO-IMIDAZOLE-GLYCEROL-P Dark p | several | - | - | -
AICARTRANSFORM_RXN_Dark_p: AICARTRANSFORM-RXN Dark p | 10-FORMYL-THF Dark p + AICAR Dark p -> THF Dark p + PHOSPHORIBOSYL-FORMAMIDO-CARBOXAMIDE Dark p | several | - | - | -
IMPCYCLOHYDROLASE_RXN_Dark_p: IMPCYCLOHYDROLASE-RXN Dark p | PHOSPHORIBOSYL-FORMAMIDO-CARBOXAMIDE Dark p -> IMP Dark p | several | - | - | -
ADENYLOSUCCINATE_SYNTHASE_RXN_Dark_p: ADENYLOSUCCINATE-SYNTHASE-RXN Dark p | GTP Dark p + IMP Dark p + L-ASPARTATE Dark p -> Pi Dark p + ADENYLOSUCC Dark p + GDP Dark p | several | - | - | -
AMPSYN_RXN_Dark_p: AMPSYN-RXN Dark p | ADENYLOSUCC Dark p -> AMP Dark p + FUM Dark p | several | - | - | -
FUM_Dark_pc | FUM Dark p <-> FUM Dark c | several | - | - | -
FUMHYDR_RXN_Dark_c: FUMHYDR-RXN Dark c | FUM Dark c <-> MAL Dark c | several | - | - | -
GLT_MAL_Dark_pc | MAL Dark c + GLT Dark p <-> MAL Dark p + GLT Dark c | several | - | - | -
GLT_Dark_xc | GLT Dark x <-> GLT Dark c | several | - | - | -
GLURS_RXN_Dark_c: GLURS-RXN Dark c | GLT Dark c + ATP Dark c + GLT-tRNAs Dark c -> AMP Dark c + PPI Dark c + Charged-GLT-tRNAs Dark c | several | - | - | -
RXN_11505_Dark_c: RXN-11505 Dark c | UDP-GLUCOSE Dark c + PPI Dark c -> UTP Dark c + GLC-1-P Dark c | several | - | - | -
PHOSPHOGLUCMUT_RXN_Dark_c: PHOSPHOGLUCMUT-RXN Dark c | GLC-1-P Dark c <-> GLC-6-P Dark c | several | - | - | -
MYO_INOSITOL_1_PHOSPHATE_SYNTHASE_RXN_Dark_c: MYO-INOSITOL-1-PHOSPHATE-SYNTHASE-RXN Dark c | GLC-6-P Dark c -> 1-L-MYO-INOSITOL-1-P Dark c | several | - | - | -
MYO_INOSITOL_1OR_4_MONOPHOSPHATASE_RXN_Dark_c: MYO-INOSITOL-1OR-4-MONOPHOSPHATASE-RXN Dark c | 1-L-MYO-INOSITOL-1-P Dark c -> Pi Dark c + MYO-INOSITOL Dark c | several | - | - | -
2_4_1_123_RXN_Dark_c: 2.4.1.123-RXN Dark c | MYO-INOSITOL Dark c + UDP-GALACTOSE Dark c -> UDP Dark c + CPD-458 Dark c | several | - | - | -
RXN_8281_Dark_c: RXN-8281 Dark c | 4-METHYL-MYO-INOSITOL Dark c + CPD-458 Dark c -> CPD-8058 Dark c + MYO-INOSITOL Dark c | several | - | - | -
RXN_8282_Dark_c: RXN-8282 Dark c | CPD-1099 Dark c + CPD-8058 Dark c -> 4-METHYL-MYO-INOSITOL Dark c + CPD-170 Dark c | several | - | - | -
MYO_INOSITOL_1_KINASE_RXN_Dark_c: MYO-INOSITOL-1-KINASE-RXN Dark c | MYO-INOSITOL Dark c + ATP Dark c -> ADP Dark c + 1-L-MYO-INOSITOL-1-P Dark c | several | - | - | -
RXN_7202_Dark_c: RXN-7202 Dark c | ATP Dark c + 1-L-MYO-INOSITOL-1-P Dark c -> ADP Dark c + D-MYO-INOSITOL-34-BISPHOSPHATE Dark c | several | - | - | -
RXN_7203_Dark_c: RXN-7203 Dark c | ATP Dark c + D-MYO-INOSITOL-34-BISPHOSPHATE Dark c -> ADP Dark c + CPD-6681 Dark c | several | - | - | -
RXN_7204_Dark_c: RXN-7204 Dark c | ATP Dark c + CPD-6681 Dark c -> ADP Dark c + CPD-178 Dark c | several | - | - | -
2_7_1_134_RXN_Dark_c: 2.7.1.134-RXN Dark c | ATP Dark c + CPD-178 Dark c -> ADP Dark c + CPD-1107 Dark c | several | - | - | -
RXN_7163_Dark_c: RXN-7163 Dark c | ATP Dark c + CPD-1107 Dark c -> ADP Dark c + MI-HEXAKISPHOSPHATE Dark c | several | - | - | -
6_PHYT_RXN_Dark_c: 6-PHYT-RXN Dark c | MI-HEXAKISPHOSPHATE Dark c -> MI-PENTAKISPHOSPHATE Dark c + Pi Dark c | several | - | - | -
RXN_7301_Dark_c: RXN-7301 Dark c | MI-PENTAKISPHOSPHATE Dark c -> Pi Dark c + CPD-6781 Dark c | several | - | - | -
RXN_7302_Dark_c: RXN-7302 Dark c | CPD-6781 Dark c -> CPD-6745 Dark c + Pi Dark c | several | - | - | -
RXN_7250_Dark_c: RXN-7250 Dark c | CPD-6745 Dark c -> Pi Dark c + CPD-6747 Dark c | several | - | - | -
RXN_7246_Dark_c: RXN-7246 Dark c | CPD-6747 Dark c -> Pi Dark c + CPD-6746 Dark c | several | - | - | -
RXN_7253_Dark_c: RXN-7253 Dark c | CPD-6746 Dark c -> Pi Dark c + MYO-INOSITOL Dark c | several | - | - | -
MYO_INOSITOL_OXYGENASE_RXN_Dark_c: MYO-INOSITOL-OXYGENASE-RXN Dark c | OXYGEN-MOLECULE Dark c + MYO-INOSITOL Dark c -> GLUCURONATE Dark c | several | - | - | -
GLUCURONOKINASE_RXN_Dark_c: GLUCURONOKINASE-RXN Dark c | GLUCURONATE Dark c + ATP Dark c -> ADP Dark c + CPD-510 Dark c | several | - | - | -
MAL_Pi_Dark_mc | Pi Dark c + MAL Dark m <-> Pi Dark m + MAL Dark c | several | - | - | -
MALATE_DEH_RXN_Dark_c: MALATE-DEH-RXN Dark c | MAL Dark c + NAD Dark c <-> OXALACETIC ACID Dark c + NADH Dark c | several | - | - | -
NADH_KINASE_RXN_Dark_c: NADH-KINASE-RXN Dark c | ATP Dark c + NADH Dark c -> ADP Dark c + NADPH Dark c | several | - | - | -
CINNAMOYL_COA_REDUCTASE_RXN_Dark_c: CINNAMOYL-COA-REDUCTASE-RXN Dark c | CINNAMOYL-COA Dark c + NADPH Dark c -> CINNAMALDEHYDE Dark c + NADP Dark c + CO-A Dark c | several | - | - | -
RXN_8089_Dark_c: RXN-8089 Dark c | CINNAMALDEHYDE Dark c + OXYGEN-MOLECULE Dark c -> HYDROGEN-PEROXIDE Dark c + CPD-674 Dark c | several | - | - | -
RXN_2001_Dark_c: RXN-2001 Dark c | CO-A Dark c + CPD-674 Dark c + ATP Dark c -> AMP Dark c + PPI Dark c + CINNAMOYL-COA Dark c | several | - | - | -
TAG_Dark_biomass | Pi Dark c + 3 AMP Dark c + 3 PPI Dark c -> GLYCEROL-3P Dark c + 3 PALMITATE Dark c + 3 ATP Dark c | several | - | - | - Closed in the default model.
RXN_9623_Dark_c: RXN-9623 Dark c | CO-A Dark c + PALMITATE Dark c + ATP Dark c -> PALMITYL-COA Dark c + PPI Dark c + AMP Dark c | several | - | - | -
PALMITOYL_COA_HYDROLASE_RXN_Dark_c: PALMITOYL-COA-HYDROLASE-RXN Dark c | PALMITYL-COA Dark c -> CO-A Dark c + PALMITATE Dark c | several | - | - | -
RXN_10811_Dark_c: RXN-10811 Dark c | CO-A Dark c -> 3-5-ADP Dark c + PANTETHEINE-P Dark c | several | - | - | -
325_BISPHOSPHATE_NUCLEOTIDASE_RXN_Dark_c: 325-BISPHOSPHATE-NUCLEOTIDASE-RXN Dark c | 3-5-ADP Dark c -> AMP Dark c + Pi Dark c | several | - | - | -
MANNPGUANYLTRANGDP_RXN_Dark_c: MANNPGUANYLTRANGDP-RXN Dark c | Pi Dark c + GDP-MANNOSE Dark c -> MANNOSE-1P Dark c + GDP Dark c | several | - | - | -
2_7_7_13_RXN_Dark_c: 2.7.7.13-RXN Dark c | MANNOSE-1P Dark c + GTP Dark c -> GDP-MANNOSE Dark c + PPI Dark c | several | - | - | -
RXN_1882_Dark_c: RXN-1882 Dark c | GDP-MANNOSE Dark c <-> GDP-L-GALACTOSE Dark c | several | - | - | -
RXN_1883_Dark_c: RXN-1883 Dark c | GDP-L-GALACTOSE Dark c -> L-GALACTOSE Dark c + GMP Dark c + Pi Dark c | several | - | - | -
RXN_1884_Dark_c: RXN-1884 Dark c | L-GALACTOSE Dark c + NAD Dark c -> NADH Dark c + CPD-330 Dark c | several | - | - | -
NITRATE_REDUCTASE_NADH_RXN_Dark_c: NITRATE-REDUCTASE-NADH-RXN Dark c | NITRATE Dark c + NADH Dark c -> NITRITE Dark c + NAD Dark c | several | - | - | -
GLYCDEH_RXN_Dark_c: GLYCDEH-RXN Dark c | GLYCEROL Dark c + NAD Dark c -> DIHYDROXYACETONE Dark c + NADH Dark c | several | - | - | -
GLYCERONE_KINASE_RXN_Dark_c: GLYCERONE-KINASE-RXN Dark c | ATP Dark c + DIHYDROXYACETONE Dark c -> ADP Dark c + DIHYDROXY-ACETONE-PHOSPHATE Dark c | several | - | - | -
PYRROLINECARBREDUCT_RXN__NAD__Dark_c: PYRROLINECARBREDUCT-RXN-(NAD) Dark c | NADH Dark c + L-DELTA1-PYRROLINE 5-CARBOXYLATE Dark c -> PRO Dark c + NAD Dark c | several | - | - | -
GLYCOLALD_DEHYDROG_RXN_Dark_c: GLYCOLALD-DEHYDROG-RXN Dark c | GLYCOLALDEHYDE Dark c + NAD Dark c -> NADH Dark c + GLYCOLLATE Dark c | several | - | - | -
Glycolate_Dark_pc | GLYCOLLATE Dark p <-> GLYCOLLATE Dark c | several | - | - | -
Glycolate_Dark_xc | GLYCOLLATE Dark x <-> GLYCOLLATE Dark c | several | - | - | -
RXN_10745__NAD__Dark_c: RXN-10745-(NAD) Dark c | OXYGEN-MOLECULE Dark c + NADH Dark c -> NAD Dark c + HYDROGEN-PEROXIDE Dark c | several | - | - | -
IMP_DEHYDROG_RXN_Dark_c: IMP-DEHYDROG-RXN Dark c | IMP Dark c + NAD Dark c -> NADH Dark c + XANTHOSINE-5-PHOSPHATE Dark c | several | - | - | -
RXN0_5330__NAD__Dark_c: RXN0-5330-(NAD) Dark c | UBIQUINONE Dark c + NADH Dark c -> NAD Dark c + UBIQUINOL Dark c | several | - | - | -
NAD_KIN_RXN_Dark_c: NAD-KIN-RXN Dark c | ATP Dark c + NAD Dark c -> ADP Dark c + NADP Dark c | several | - | - | -
NADPHoxc_Dark_tx | NADP Dark c <-> 0.5 OXYGEN-MOLECULE Dark c + 9 ATPase Dark tx NADPHoxc Dark tx fixedratio + NADPH Dark c | several | - | - | -
GLUTSEMIALDEHYDROG_RXN_Dark_c: GLUTSEMIALDEHYDROG-RXN Dark c | NADPH Dark c + L-GLUTAMATE-5-P Dark c -> Pi Dark c + L-GLUTAMATE GAMMA-SEMIALDEHYDE Dark c + NADP Dark c | several | - | - | -
SPONTPRO_RXN_Dark_c: SPONTPRO-RXN Dark c | L-GLUTAMATE GAMMA-SEMIALDEHYDE Dark c <-> L-DELTA1-PYRROLINE 5-CARBOXYLATE Dark c | several | - | - | -